Path2Models BMID000000141429: Fatty acid degradation
Organism: Lactobacillus reuteri (strain DSM 20016)
4 reactions and 13 genes.
The model assigns no subsystems; reactions are grouped by the KEGG pathway of their KEGG reaction, so a group may be only a fragment of its pathway. Arrows are two-way because the pipeline did not curate directions.

1. butanoyl-CoA:acetyl-CoA C-butanoyltransferase (MNXR343_i), EC 2.3.1.155, 2.3.1.16, 2.3.1.9
   CoA + 3-oxohexanoyl-CoA <=> acetyl-CoA(4-) + butanoyl-CoA  (intracellular)
   Genes: Lreu_0052
   KEGG R01177

2. Acetyl-CoA:acetyl-CoA C-acetyltransferase (MNXR341_i), EC 2.3.1.16, 2.3.1.9
   CoA + acetoacetyl-CoA(4-) <=> 2 acetyl-CoA(4-)  (intracellular)
   Genes: Lreu_0052
   KEGG R00238

3. primary_alcohol:NAD+ oxidoreductase (MNXR5765_i), EC 1.1.1.1, 1.1.1.71
   H(+) + NADH(2-) + aldehyde <=> NAD(+) + a primary alcohol  (intracellular)
   Genes: Lreu_0321 or Lreu_1496 or Lreu_1535 or Lreu_1589 or MetaCyc_GC7Y_335_MONOMER or MetaCyc_GC7Y_1574_MONOMER or MetaCyc_GC7Y_1619_MONOMER or MetaCyc_GC7Y_1661_MONOMER or MetaCyc_GC7Y_1672_MONOMER or MetaCyc_GC7Y_1753_MONOMER or MetaCyc_GC7Y_1943_MONOMER
   KEGG R00623, R07326

4. Aldehyde:NAD+ oxidoreductase (MNXR5569_i), EC 1.2.1.3, 1.2.1.5
   H2O + aldehyde + NAD(+) <=> 2 H(+) + NADH(2-) + fatty acid anion  (intracellular)
   Genes: MetaCyc_GC7Y_36_MONOMER
   KEGG R00538, R00631

Genes: Lreu_0052, Lreu_0321, Lreu_1496, Lreu_1535, Lreu_1589, MetaCyc_GC7Y_335_MONOMER, MetaCyc_GC7Y_1574_MONOMER, MetaCyc_GC7Y_1619_MONOMER, MetaCyc_GC7Y_1661_MONOMER, MetaCyc_GC7Y_1672_MONOMER, MetaCyc_GC7Y_1753_MONOMER, MetaCyc_GC7Y_1943_MONOMER, MetaCyc_GC7Y_36_MONOMER